A KEGG organism pathway
Organism: Rhizobium sp. ACO-34A (Prokaryotes > Bacteria > Alphaproteobacteria > Rhizobium)
Genes are placed on KEGG's reference pathway by orthology. The organism may not use every step.
Only part of this genome's gene assignments is listed here.

## Reactions
- Catechol => cis,cis-Muconate. Catechol + Oxygen <=> cis,cis-Muconate (R00817, EC 1.13.11.1). Catalysed by catechol 1,2-dioxygenase: ACO34A_23380.
- 2-Maleylacetate => 3-Oxoadipate. 3-Oxoadipate + NAD+ <=> 2-Maleylacetate + NADH + H+ (R02988, EC 1.3.1.32). Catalysed by maleylacetate reductase: ACO34A_00425.
- 2-Maleylacetate => 3-Oxoadipate. 3-Oxoadipate + NADP+ <=> 2-Maleylacetate + NADPH + H+ (R02989, EC 1.3.1.32). Catalysed by maleylacetate reductase: ACO34A_00425.
- Acetoacetyl-CoA => Acetyl-CoA. 2 Acetyl-CoA <=> CoA + Acetoacetyl-CoA (R00238, EC 2.3.1.9). Catalysed by acetyl-CoA C-acetyltransferase: ACO34A_29325.
- (1E)-4-Oxobut-1-ene-1,2,4-tricarboxylate => 4-Carboxy-4-hydroxy-2-oxoadipate. 4-Carboxy-4-hydroxy-2-oxoadipate <=> (1E)-4-Oxobut-1-ene-1,2,4-tricarboxylate + H2O (R04478, EC 4.2.1.83). Catalysed by 4-oxalomesaconate hydratase: ACO34A_03195.
- Resorcinol => Benzene-1,2,4-triol. Resorcinol + Oxygen + NADPH + H+ <=> Benzene-1,2,4-triol + NADP+ + H2O (R05249, EC 1.14.13.219). Catalysed by resorcinol 4-hydroxylase (NADPH): ACO34A_19190.

The pathway described above: Benzoate degradation - Rhizobium sp. ACO-34A
KEGG pathway rhia00362
Class: Metabolism > Xenobiotics biodegradation and metabolism

## Modules complete in this genome
- Catechol ortho-cleavage, catechol => 3-oxoadipate (M00568)
